One subsystem of 312175.13 (emmamglass/PATHGENN), a genome-scale metabolic model of Leptospira interrogans serovar Bataviae: 7 reactions and 21 genes.
The model file names no subsystems; reactions are grouped by the subsystem or pathway that their identifiers have in BiGG, VMH, KEGG or MetaCyc, so a group may be only a fragment of its pathway.
Identifiers like nmv:NITMOv2_0338 are KEGG genes, often of other species, which seem to stand in for this genome's matching genes.

1. ATP:selenate adenylyltransferase, EC 2.7.7.4
   Selenate + ATP ⇌ PPi + Adenylylselenate  (cytosol)
   Genes: nmv:NITMOv2_0338 or mee:DA075_27050 or trb:HB776_07385 or gao:A2G06_08380 or lil:LA_4219 or aol:S58_11700 or tpro:Ga0080559_TMP2563 or lil:LA_4220 or mym:A176_004709 or mtea:DK419_27425 or tmo:TMO_0687 or azc:AZC_0928

2. Hydrogen selenide:NADP+ oxidoreductase, EC 1.8.1.-, 1.8.1.9
   3 NADPH + 4 H+ + Selenite ⇌ 3 H2O + 3 NADP + Selenide  (cytosol)
   Genes: sali:L593_11230 or mjl:Mjls_5689 or bgf:BC1003_5327 or lic:LIC_11470 or ssan:NX02_08950

3. Selenide,Water Dikinase, EC 2.7.9.3
   Selenide + H2O + ATP ⇌ Selenophosphate + Phosphate + AMP + H+  (cytosol)
   Genes: tni:TVNIR_2414

4. methaneselenol:NADP+ oxidoreductase, EC 1.8.1.9
   Methylselenic acid + 2 NADPH + 3 H+ ⇌ 2 H2O + 2 NADP + Methaneselenol  (cytosol)
   Genes: sali:L593_11230 or mjl:Mjls_5689 or bgf:BC1003_5327 or lic:LIC_11470 or ssan:NX02_08950

5. Selenomethionine methanethiol-lyase (deaminating), EC 4.4.1.1, 4.4.1.11
   Selenomethionine + H2O ⇌ Methaneselenol + NH3 + 2-Oxobutyrate  (cytosol)
   Genes: cbi:CLJ_B0032

6. 5-methyltetrahydropteroyltri-L-glutamate:L-selenohomocysteine Se-methyltransferase, EC 2.1.1.13, 2.1.1.14
   5-Methyltetrahydropteroyltri-L-glutamate + Selenohomocysteine ⇌ Tetrahydropteroyltri-L-glutamate + Selenomethionine  (cytosol)
   Genes: lil:LB_108

7. O-phosphorylhomoserine phosphate-lyase (adding selenocysteine), EC 2.5.1.48
   O-Phosphorylhomoserine + Selenocysteine ⇌ Selenocystathionine + Phosphate  (cytosol)
   Genes: lil:LA_0113

Genes: tni:TVNIR_2414, nmv:NITMOv2_0338, mee:DA075_27050, trb:HB776_07385, gao:A2G06_08380, lil:LA_4219, aol:S58_11700, tpro:Ga0080559_TMP2563, lil:LA_4220, mym:A176_004709, mtea:DK419_27425, tmo:TMO_0687, azc:AZC_0928, cbi:CLJ_B0032, sali:L593_11230, mjl:Mjls_5689, bgf:BC1003_5327, lic:LIC_11470, ssan:NX02_08950, lil:LB_108, lil:LA_0113

Subsystem: Selenocompound metabolism